Lactobacillus pentosus DSM 20314 (Tjmoutinho/Lactobacillus): Glutathione metabolism
Organism: Lactiplantibacillus pentosus DSM 20314
4 reactions and 4 genes.
The model file names no subsystems; reactions are grouped by the subsystem or pathway that their identifiers have in BiGG, VMH, KEGG or MetaCyc, so a group may be only a fragment of its pathway.

- H2O + Cys-Gly ⇌ Glycine + L-Cysteine in the cytosol. L-cysteinylglycine dipeptidase (EC 3.4.11.1, 3.4.11.2, 3.4.11.23), encoded by 1423791_._3_._peg_._1823 or 1423791_._3_._peg_._2301.
- L-Glutamate + Cys-Gly → H2O + GSH in the cytosol. glutathione gamma-glutamylaminopeptidase (EC 2.3.2.2, 3.4.19.13), no gene assigned.
- H2O2 + 2 GSH → 2 H2O + Oxidized glutathione in the cytosol. Glutathione:hydrogen-peroxide oxidoreductase (EC 1.11.1.9), encoded by 1423791_._3_._peg_._3234 or 1423791_._3_._peg_._3234.
- 2 GSH + H2S2O3 ⇌ H+ + Sulfite + Oxidized glutathione + H2S in the cytosol. Thiosulfate:thiol sulfurtransferase (EC 2.8.1.3), encoded by 1423791_._3_._peg_._1641.